Organism: Saccharomyces cerevisiae S288C
Source: YMDB

Reactions of these enzymes among the pathway's metabolites
1. PA(14:1(9Z)/15:1(11Z)) + Hydrogen Ion + Cytidine triphosphate => Pyrophosphate + CDP-DG(14:1(9Z)/15:1(11Z)); enzyme: Phosphatidate cytidylyltransferase (CDS1), Phosphatidate cytidylyltransferase, mitochondrial (TAM41)
2. CDP-DG(14:1(9Z)/15:1(11Z)) + Glycerol 3-phosphate => PGP(16:0/16:0) + Hydrogen Ion + Cytidine monophosphate; enzyme: CDP-diacylglycerol--glycerol-3-phosphate 3-phosphatidyltransferase (PGS1)
3. PGP(16:0/16:0) + water => phosphate + PG(16:0/16:0); enzyme: Phosphatidylglycerophosphatase GEP4, mitochondrial (GEP4)
4. PG(16:0/16:0) + CDP-DG(18:0/25:1(9Z)) => Cytidine monophosphate + Hydrogen Ion + CL(14:1(9Z)/15:1(11Z)/18:0/25:1(9Z)); enzyme: Cardiolipin synthase (CRD1)
5. CL(14:1(9Z)/15:1(11Z)/18:0/25:1(9Z)) => 1-MLCL(0:0/16:0/16:0/16:0); enzyme: Cld1p (N1P9W4)
6. 2-MLCL(16:0/16:0/16:0/0:0) => CL(14:1(9Z)/15:1(11Z)/18:0/25:1(9Z)); enzyme: Taz1p (N1NWI7)

Proteins
Probable 1-acyl-sn-glycerol-3-phosphate acyltransferase (SLC1, YDL052C, P33333); Glycerol-3-phosphate O-acyltransferase 1 (GPT1, YBL011W, P32784); Glycerol-3-phosphate O-acyltransferase 2 (GPT2, YKR067W, P36148); Lysophospholipid acyltransferase (ALE1, YOR175C, Q08548); CDP-diacylglycerol--glycerol-3-phosphate 3-phosphatidyltransferase (PGS1, YCL004W, P25578); Phosphatidate cytidylyltransferase (CDS1, YBR029C, P38221); Cardiolipin synthase (CRD1, YDL142C, Q07560); Lipase 5 (TGL5, YOR081C, Q12043); Lipase 4 (TGL4, YKR089C, P36165); Phosphatidylglycerophosphatase GEP4, mitochondrial (GEP4, YHR100C, P38812); Taz1p (N1NWI7); Cld1p (N1P9W4); Mitochondrial distribution and morphology protein 35 (MDM35, YKL053C-A, O60200); Mitochondrial distribution and morphology protein 10 (MDM10, YAL010C, P18409); Maintenance of mitochondrial morphology protein 1 (MMM1, YLL006W, P41800); Mitochondrial distribution and morphology protein 34 (MDM34, YGL219C, P53083); Phosphatidate cytidylyltransferase, mitochondrial (TAM41, YGR046W, P53230); Protein UPS1, mitochondrial (UPS1, YLR193C, Q05776); Lysophosphatidic acid:oleoyl-CoA acyltransferase 1 (LOA1, YPR139C, Q06508); Mitochondrial distribution and morphology protein 12 (MDM12, YOL009C, Q92328)

Metabolites
Coenzyme A; Glycerol 3-phosphate; Pyrophosphate; LPA(16:0/0:0); Cytidine triphosphate; Palmityl-CoA; Dihydroxyacetone phosphate; Cytidine monophosphate; NADPH; NADP; hexadec-2-enoyl-CoA; palmitoyl-CoA; hydron; water; phosphate; PA(16:0/16:1(9Z)); CL(14:1(9Z)/15:1(11Z)/18:0/25:1(9Z)); 1-MLCL(0:0/16:0/16:0/16:0); 2-MLCL(16:0/16:0/16:0/0:0); CDP-DG(14:1(9Z)/15:1(11Z)); CDP-DG(18:0/25:1(9Z)); PA(14:1(9Z)/15:1(11Z)); PGP(16:0/16:0); PG(16:0/16:0); Glycerone phosphate

Pathway: Cardiolipin Biosynthesis CL(14:1(9Z)/15:1(11Z)/18:0/25:1(9Z)) (PW010883)